Generated by homology with MetaCyc database (JunGeng/Microbiota-D3), a genome-scale metabolic model of Enterococcus faecalis V583: subsystems with one or two reactions (part 3 of 4)

1. pyruvate:pyruvate acetaldehydetransferase (decarboxylating);alpha-acetolactate synthase;(S)-2-acetolactate synthase, EC 2.2.1.6
   H+ + 2 pyruvate → (S)-2-acetolactate + CO2  (system)
   Genes: NP_814940.1
Subsystem: pyruvate fermentation to (R)-acetoin I

1. pyruvate:pyruvate acetaldehydetransferase (decarboxylating);alpha-acetolactate synthase;(S)-2-acetolactate synthase, EC 2.2.1.6
   H+ + 2 pyruvate → (S)-2-acetolactate + CO2  (system)
   Genes: NP_814940.1
2. alpha-acetolactate decarboxylase, EC 4.1.1.5
   (S)-2-acetolactate + H+ → CO2 + (R)-acetoin  (system)
   Genes: NP_814941.1
Subsystem: pyruvate fermentation to (R)-acetoin II

1. pyruvate:pyruvate acetaldehydetransferase (decarboxylating);alpha-acetolactate synthase;(S)-2-acetolactate synthase, EC 2.2.1.6
   H+ + 2 pyruvate → (S)-2-acetolactate + CO2  (system)
   Genes: NP_814940.1
Subsystem: pyruvate fermentation to (S)-acetoin

1. pyruvate:pyruvate acetaldehydetransferase (decarboxylating);alpha-acetolactate synthase;(S)-2-acetolactate synthase, EC 2.2.1.6
   H+ + 2 pyruvate → (S)-2-acetolactate + CO2  (system)
   Genes: NP_814940.1
Subsystem: pyruvate fermentation to isobutanol (engineered)

1. acetate kinase, EC 2.7.2.1
   acetate + ATP ⇌ acetyl phosphate + ADP  (system)
   Genes: NP_815659.1
2. phosphate acetyltransferase;phosphotransacetylase, EC 2.3.1.8
   acetyl-CoA + phosphate ⇌ acetyl phosphate + coenzyme A  (system)
   Genes: NP_814687.1 or NP_815334.1
Subsystem: acetate and ATP formation from acetyl-CoA I

1. acetate kinase, EC 2.7.2.1
   acetate + ATP ⇌ acetyl phosphate + ADP  (system)
   Genes: NP_815659.1
2. phosphate acetyltransferase;phosphotransacetylase, EC 2.3.1.8
   acetyl-CoA + phosphate ⇌ acetyl phosphate + coenzyme A  (system)
   Genes: NP_814687.1 or NP_815334.1
Subsystem: gallate degradation III (anaerobic)

1. acetate kinase, EC 2.7.2.1
   acetate + ATP ⇌ acetyl phosphate + ADP  (system)
   Genes: NP_815659.1
Subsystem: glycine degradation (Stickland reaction)

1. acetate kinase, EC 2.7.2.1
   acetate + ATP ⇌ acetyl phosphate + ADP  (system)
   Genes: NP_815659.1
2. phosphate acetyltransferase;phosphotransacetylase, EC 2.3.1.8
   acetyl-CoA + phosphate ⇌ acetyl phosphate + coenzyme A  (system)
   Genes: NP_814687.1 or NP_815334.1
Subsystem: methanogenesis from acetate

1. acetate kinase, EC 2.7.2.1
   acetate + ATP ⇌ acetyl phosphate + ADP  (system)
   Genes: NP_815659.1
2. phosphate acetyltransferase;phosphotransacetylase, EC 2.3.1.8
   acetyl-CoA + phosphate ⇌ acetyl phosphate + coenzyme A  (system)
   Genes: NP_814687.1 or NP_815334.1
Subsystem: pyruvate fermentation to acetate IV

1. acetaldehyde dehydrogenase (acylating);acetaldehyde dehydrogenase (acetylating);acylating aldehyde dehydrogenase, EC 1.2.1.10
   acetaldehyde + coenzyme A + NAD+ ⇌ acetyl-CoA + NADH + H+  (system)
   Genes: NP_814638.1 or NP_815337.1
Subsystem: 2-aminoethylphosphonate degradation I

1. acetaldehyde dehydrogenase (acylating);acetaldehyde dehydrogenase (acetylating);acylating aldehyde dehydrogenase, EC 1.2.1.10
   acetaldehyde + coenzyme A + NAD+ ⇌ acetyl-CoA + NADH + H+  (system)
   Genes: NP_814638.1 or NP_815337.1
Subsystem: 2-hydroxypenta-2,4-dienoate degradation

1. acetaldehyde dehydrogenase (acylating);acetaldehyde dehydrogenase (acetylating);acylating aldehyde dehydrogenase, EC 1.2.1.10
   acetaldehyde + coenzyme A + NAD+ ⇌ acetyl-CoA + NADH + H+  (system)
   Genes: NP_814638.1 or NP_815337.1
Subsystem: L-threonine degradation IV

1. acetaldehyde dehydrogenase (acylating);acetaldehyde dehydrogenase (acetylating);acylating aldehyde dehydrogenase, EC 1.2.1.10
   acetaldehyde + coenzyme A + NAD+ ⇌ acetyl-CoA + NADH + H+  (system)
   Genes: NP_814638.1 or NP_815337.1
Subsystem: triethylamine degradation

1. propanal reductase;propionaldehyde reductase, EC 1.1.1.1
   1-propanal + NADH + H+ → NAD+ + propan-1-ol  (system)
   Genes: NP_815345.1
   Evidence: PMID 18937343
2. phosphate propionyltransferase;phosphate propanoyltransferase, EC 2.3.1.222
   propanoyl-CoA + phosphate ⇌ coenzyme A + propanoyl phosphate  (system)
   Genes: NP_815334.1
   Evidence: PMID 17158662
Subsystem: (S)-propane-1,2-diol degradation

1. acrylyl-CoA reductase, EC 1.3.1.84
   acryloyl-CoA + NADPH + H+ → NADP+ + propanoyl-CoA  (system)
   Genes: NP_816292.1
2. acetyl-CoA carboxyltransferase;acetyl-CoA carboxylase;acetyl-CoA carboxytransferase;acetyl/propionyl-coa carboxylase alpha chain;Biotin carboxylase;acetyl CoA carboxytransferase, EC 2.1.3.15
   acetyl-CoA + a [BCCP dimer]-N6-carboxybiotinyl-L-lysine → malonyl-CoA + a [BCCP dimer]-N6-biotinyl-L-lysine  (system)
   Genes: NP_816495.1 or NP_816496.1
Subsystem: 3-hydroxypropanoate cycle

1. acrylyl-CoA reductase, EC 1.3.1.84
   acryloyl-CoA + NADPH + H+ → NADP+ + propanoyl-CoA  (system)
   Genes: NP_816292.1
2. acetyl-CoA carboxyltransferase;acetyl-CoA carboxylase;acetyl-CoA carboxytransferase;acetyl/propionyl-coa carboxylase alpha chain;Biotin carboxylase;acetyl CoA carboxytransferase, EC 2.1.3.15
   acetyl-CoA + a [BCCP dimer]-N6-carboxybiotinyl-L-lysine → malonyl-CoA + a [BCCP dimer]-N6-biotinyl-L-lysine  (system)
   Genes: NP_816495.1 or NP_816496.1
Subsystem: glyoxylate assimilation

1. (R)3-hydroxydecenoyl-[acp]-[acyl-carrier protein]hydro-lyase (trans-Delta2-decenoyl-[acyl-carrier-protein]-forming);(R)-3-hydroxydecanoyl-[acp] dehydratase;(3R)-3-hydroxydecanoyl-[acyl-carrier protein] dehydratase;3-hydroxydecanoyl-[acp] dehydrase;(3R)-3-hydroxydecanoyl-[acp] dehydratase;3-hydroxydecanoyl-[acyl-carrier-protein] dehydratase, EC 2.3.1.86, 2.3.1.85, 4.2.1.59
   (R)-3-Hydroxydecanoyl-[acyl-carrier protein] → O-(S-2E-decenoylpantetheine-4'-phosphoryl)-L-serine residue + H2O  (system)
   Genes: NP_814076.1 or NP_816498.1
Subsystem: palmitate biosynthesis I (animals and fungi)

1. D-xylulose-5-phosphate cytidylyltransferase
   CTP + H+ + D-xylulose 5-phosphate → CDP-D-xylulose + diphosphate  (system)
   Genes: NP_815834.1
   Evidence: PMID 22328666
2. CDP-D-xylulose reductase
   CDP-D-xylulose + NADH-P-OR-NOP + H+ → CDP-D-arabinitol + NAD(P)+  (system)
   Genes: NP_815833.1
   Evidence: PMID 22328666
Subsystem: CDP-D-arabitol biosynthesis

1. pesudooxynicotine oxidase;pseudooxynicotine oxidase, EC 1.4.3.24
   pseudooxynicotine + oxygen + H2O → 4-oxo-4-(pyridin-3-yl)butanal + hydrogen peroxide + methylamine  (system)
   Genes: NP_815981.1
2. 3-succinoylsemialdehyde-pyridine dehydrogenase, EC 1.2.1.83
   4-oxo-4-(pyridin-3-yl)butanal + NADP+ + H2O → 4-oxo-4-(3-pyridyl)-butanoate + NADPH + 2 H+  (system)
   Genes: NP_815981.1
Subsystem: nicotine degradation IV

1. (S)-1-phenylethanol dehydrogenase, EC 1.1.1.311
   NAD+ + (S)-1-phenylethanol ⇌ NADH + acetophenone + H+  (system)
   Genes: NP_815375.1
Subsystem: ethylbenzene degradation (anaerobic)

1. 4-hydroxy-2-oxoglutarate aldolase;4-hydroxy-2-ketoglutarate aldolase, EC 4.1.3.16
   4-Hydroxy-2-oxoglutarate ⇌ glyoxylate + pyruvate  (system)
   Genes: NP_814209.1 or NP_815924.1
Subsystem: trans-4-hydroxy-L-proline degradation I

1. enoyl-[acyl-carrier-protein] reductase (NADH)
   NADH + H+ + trans-2,3-Dehydroacyl-[acyl-carrier protein] → NAD+ + Saturated-Fatty-Acyl-ACPs  (system)
   Genes: NP_816503.1
Subsystem: triclosan resistance

1. di-trans,poly-cis-decaprenyl diphosphate:isopentenyl-diphosphate undecaprenylcistransferase, EC 2.5.1.31
   8 isopentenyl diphosphate + (2E,6E)-farnesyl diphosphate → 8 diphosphate + di-trans,octa-cis-undecaprenyl diphosphate  (system)
   Genes: NP_816141.1
2. undecaprenyl pyrophosphate phosphatase, EC 3.6.1.27
   di-trans,octa-cis-undecaprenyl diphosphate + H2O → di-trans,octa-cis-undecaprenyl phosphate + H+ + phosphate  (system)
   Genes: NP_816087.1
Subsystem: di-trans,poly-cis-undecaprenyl phosphate biosynthesis

1. UDP-N-acetylmuramoyl-L-alanyl-D-glutamyl-meso-2,6-diaminopimelyl-D-alanyl-D-alanine:di-trans,poly-cis-undecaprenyl phosphate phospho-N-acetylmuramoyl-pentapeptide-transferase, EC 2.7.8.13
   UDP-N-acetyl-alpha-D-muramoyl-L-alanyl-gamma-D-glutamyl-L-lysyl-D-alanyl-D-alanine + di-trans,octa-cis-undecaprenyl phosphate ⇌ undecaprenyl-diphospho-N-acetylmuramoyl-L-alanyl-gamma-D-glutamyl-L-lysyl- D-alanyl-D-alanine + UMP  (system)
   Genes: NP_814728.1
2. peptidoglycan D,D transpeptidase, EC 3.4.16.4
   2 a peptidoglycan dimer (E. faeciums) + H+ → a peptidoglycan tetramer with a D,D cross-link (Enterococcus faecium) + D-alanine  (system)
   Genes: NP_816123.1
Subsystem: peptidoglycan biosynthesis IV (Enterococcus faecium)

1. citryl-CoA lyase;citryl-ACP lyase, EC 4.1.3.34
   Citrate-Lyase-Citryl-Form → CITRATE-LYASE + oxaloacetate + H+  (system)
   Genes: NP_816915.1
2. citrate-ACP transferase;citrate CoA-transferase, EC 2.8.3.10
   citrate + CITRATE-LYASE + H+ → acetate + Citrate-Lyase-Citryl-Form  (system)
   Genes: NP_816914.1
Subsystem: citrate degradation

1. [acyl-carrier-protein] S-acetyltransferase;acetyl CoA:ACP transacylase;acetyl-CoA:ACP transacylase, EC 2.3.1.86, 2.3.1.85, 2.3.1.38
   acetyl-CoA + Acyl carrier protein ⇌ Acetyl-ACP + coenzyme A  (system)
   Genes: NP_816505.1
Subsystem: fatty acid biosynthesis initiation II

1. [acyl-carrier-protein] S-acetyltransferase;acetyl CoA:ACP transacylase;acetyl-CoA:ACP transacylase, EC 2.3.1.86, 2.3.1.85, 2.3.1.38
   acetyl-CoA + Acyl carrier protein ⇌ Acetyl-ACP + coenzyme A  (system)
   Genes: NP_816505.1
Subsystem: superpathway of fatty acid biosynthesis initiation (E. coli)

1. gamma-glutamyl-isopropylamide hydroxylase
   gamma-glutamyl-isopropylamide + NADH-P-OR-NOP + oxygen + H+ → N-(gamma-L-glutamyl)-L-alaninol + NAD(P)+ + H2O  (system)
   Genes: NP_816517.1
Subsystem: isopropylamine degradation

1. clavulanate dehydrogenase
   clavaldehyde + NADPH + H+ ⇌ clavulanate + NADP+  (system)
   Genes: NP_815398.1 or NP_816574.1
Subsystem: clavulanate biosynthesis

1. enoyl-[acyl-carrier-protein] reductase (NADH);2,3,4-saturated-fatty-acid-[acp] reductase;2,3,4-saturated fatty acyl-[acp]:NAD+ oxidoreductase, EC 1.3.1.9
   NADH + H+ + trans-2,3-Dehydroacyl-[acyl-carrier protein] → NAD+ + Saturated-Fatty-Acyl-ACPs  (system)
   Genes: NP_814074.1 or NP_816503.1
Subsystem: fatty acid elongation -- saturated

1. triazine hydrolase;atrazine chlorohydrolase, EC 3.8.1.8
   atrazine + H2O → chloride + hydroxyatrazine + H+  (system)
   Genes: NP_814950.1
2. N-isopropylammelide isopropylaminohydrolase, EC 3.5.4.42
   N-isopropylammelide + H+ + H2O → cyanurate + isopropylamine  (system)
   Genes: NP_814794.1 or NP_814795.1
Subsystem: atrazine degradation I (aerobic)

1. triazine hydrolase;atrazine chlorohydrolase, EC 3.8.1.8
   atrazine + H2O → chloride + hydroxyatrazine + H+  (system)
   Genes: NP_814950.1
Subsystem: atrazine degradation III

1. NADHX epimerase, EC 5.1.99.6
   (R)-NADHX → (S)-NADHX  (system)
   Genes: NP_815490.1
   Evidence: PMID 21994945
Subsystem: NADH repair

1. enoylglutaryl-[acp] methyl ester reductase, EC 1.3.1.9
   Enoylglutaryl-ACP-methyl-esters + NADH + H+ → Glutaryl-ACP-methyl-esters + NAD+  (system)
   Genes: NP_814074.1
2. enoylpimeloyl-[acp] methyl ester reductase, EC 1.3.1.9
   Enoylpimeloyl-ACP-methyl-esters + NADH + H+ → NAD+ + O-[S-(6-methoxycarbonylhexanoyl)pantetheine-4'-phosphoryl]-L-serine(1-) residue  (system)
   Genes: NP_814074.1
Subsystem: 8-amino-7-oxononanoate biosynthesis I

1. dihydrolipoamide dehydrogenase;lipoate acetyltransferase N6-(dihydrolipoyl)lysine:NAD+ oxidoreductase;dihydrolipoyl dehydrogenase, EC 1.8.1.4
   NAD+ + Pyruvate-dehydrogenase-dihydrolipoate → NADH + H+ + Pyruvate-dehydrogenase-lipoate  (system)
   Genes: NP_815077.1
   Evidence: PMID 13767908, 13471525, 16746974, 10966480
2. pyruvate dehydrogenase;pyruvate dehydrogenase (lipoamide);pyruvate:[dihydrolipoyllysine-residue acetyltransferase]-lipoyllysine 2-oxidoreductase, EC 1.2.4.1
   H+ + pyruvate + Pyruvate-dehydrogenase-lipoate → CO2 + Pyruvate-dehydrogenase-acetylDHlipoyl  (system)
   Genes: NP_815074.1
Subsystem: pyruvate decarboxylation to acetyl CoA

1. pyroglutamyl-peptidase;pyroglutamyl-peptidase I, EC 3.4.19.3
   Protein-N-terminal-5-oxo-prolines + H2O → 5-oxo-L-proline + N-Terminal amino acid  (system)
   Genes: NP_814190.1
Subsystem: 5-oxo-L-proline metabolism

1. inositol-1(or 4)-monophosphatase;inositol monopohsphatase;inositol-3-phosphate monophosphatase;myo-inositol 3-phosphate monophosphatase;myo-inositol-3-phosphate monophosphatase;inositol monophosphatase, EC 3.1.3.25
   1D-myo-inositol 3-monophosphate + H2O → myo-inositol + phosphate  (system)
   Genes: NP_816109.1
Subsystem: myo-inositol biosynthesis

1. hydroquinone 1,2-dioxygenase;hydroquinone dioxygenase, EC 1.13.11.66
   hydroquinone + oxygen → (2Z,4E)-4-hydroxy-6-oxohexa-2,4-dienoate + H+  (system)
   Genes: NP_815377.1
   Evidence: PMID 10542173, 18502867, 20466541
Subsystem: 4-hydroxyacetophenone degradation

1. hydroquinone 1,2-dioxygenase;hydroquinone dioxygenase, EC 1.13.11.66
   hydroquinone + oxygen → (2Z,4E)-4-hydroxy-6-oxohexa-2,4-dienoate + H+  (system)
   Genes: NP_815377.1
   Evidence: PMID 10542173, 18502867, 20466541
Subsystem: 4-nitrophenol degradation I

1. aspartate aminotransferase;aspartate transaminase, EC 2.6.1.1
   2-oxoglutarate + L-aspartate ⇌ L-glutamate + oxaloacetate  (system)
   Genes: NP_814630.1 or NP_816024.1
Subsystem: L-aspartate biosynthesis

1. aspartate aminotransferase;aspartate transaminase, EC 2.6.1.1
   2-oxoglutarate + L-aspartate ⇌ L-glutamate + oxaloacetate  (system)
   Genes: NP_814630.1 or NP_816024.1
Subsystem: L-aspartate degradation I

1. aspartate aminotransferase;aspartate transaminase, EC 2.6.1.1
   2-oxoglutarate + L-aspartate ⇌ L-glutamate + oxaloacetate  (system)
   Genes: NP_814630.1 or NP_816024.1
Subsystem: L-aspartate degradation II

1. aspartate aminotransferase;aspartate transaminase, EC 2.6.1.1
   2-oxoglutarate + L-aspartate ⇌ L-glutamate + oxaloacetate  (system)
   Genes: NP_814630.1 or NP_816024.1
Subsystem: L-glutamate degradation II

1. aminopyrimidine aminohydrolase;thiaminase II;aminomethylpyrimidine amidohydrolase, EC 3.5.99.2
   aminomethylpyrimidine + H2O → ammonium + 4-amino-2-methyl-5-pyrimidinemethanol  (system)
   Genes: NP_816395.1
Subsystem: base-degraded thiamine salvage

1. acetyl-CoA carboxyltransferase;acetyl-CoA carboxylase;acetyl-CoA carboxytransferase;acetyl/propionyl-coa carboxylase alpha chain;Biotin carboxylase;acetyl CoA carboxytransferase, EC 2.1.3.15
   acetyl-CoA + a [BCCP dimer]-N6-carboxybiotinyl-L-lysine → malonyl-CoA + a [BCCP dimer]-N6-biotinyl-L-lysine  (system)
   Genes: NP_816495.1 or NP_816496.1
2. biotin--[acetyl-CoA carboxylase] synthetase;biotin-[acetyl-CoA-carboxylase] ligase, EC 6.3.4.15
   ATP + 3-methylcrotonoyl-CoA-carboxylase-lysine + biotin → AMP + BCCP-biotin-L-lysine + diphosphate + H+  (system)
   Genes: NP_816838.1
Subsystem: biotin-carboxyl carrier protein assembly

1. acetyl-CoA carboxyltransferase;acetyl-CoA carboxylase;acetyl-CoA carboxytransferase;acetyl/propionyl-coa carboxylase alpha chain;Biotin carboxylase;acetyl CoA carboxytransferase, EC 2.1.3.15
   acetyl-CoA + a [BCCP dimer]-N6-carboxybiotinyl-L-lysine → malonyl-CoA + a [BCCP dimer]-N6-biotinyl-L-lysine  (system)
   Genes: NP_816495.1 or NP_816496.1
Subsystem: candicidin biosynthesis

1. lipoate adenylyl transferase;lipoate-ATP adenylate transferase;lipoate-protein ligase
   ATP + (R)-lipoate + H+ → (lipoyl)adenylate + diphosphate  (system)
   Genes: NP_814403.1 or NP_816371.1
Subsystem: lipoate salvage I

1. L-1,2-propanediol dehydrogenase;L-1,2-propanediol reductase
   NAD+ + (S)-propane-1,2-diol ⇌ acetol + NADH + H+  (system)
   Genes: NP_814633.1 or NP_815079.1 or NP_816748.1
Subsystem: acetone degradation III (to propane-1,2-diol)

1. L-1,2-propanediol dehydrogenase;L-1,2-propanediol reductase
   NAD+ + (S)-propane-1,2-diol ⇌ acetol + NADH + H+  (system)
   Genes: NP_814633.1 or NP_815079.1 or NP_816748.1
Subsystem: methylglyoxal degradation III

1. (E,E,)-farnesol synthase;(2E,6E)-farnesyl diphosphate phosphatase, EC 3.1.7.6
   (2E,6E)-farnesyl diphosphate + H2O → (2E,6E)-farnesol + diphosphate  (system)
   Genes: NP_816590.1
Subsystem: juvenile hormone III biosynthesis II

1. FMN reductase (NADPH), EC 1.5.1.38
   FMN + NADPH + 2 H+ → FMNH2 + NADP+  (system)
   Genes: NP_814910.1
Subsystem: bacterial bioluminescence

1. FMN reductase (NADPH), EC 1.5.1.38
   FMN + NADPH + 2 H+ → FMNH2 + NADP+  (system)
   Genes: NP_814910.1
Subsystem: two-component alkanesulfonate monooxygenase

1. isoprimeverose alpha-xylosidase, EC 3.2.1.177
   isoprimeverose + H2O → D-Glucose + alpha-D-xylopyranose  (system)
   Genes: NP_814321.1
   Evidence: PMID 11523897
Subsystem: xyloglucan degradation II (exoglucanase)

1. cis-Delta7-tetradecenoyl-[acp]:NAD+ oxidoreductase, EC 1.3.1.9
   NADH + H+ + Trans-D2-cis-D7-tetradecenoyl-ACPs → Cis-Delta7-tetradecenoyl-ACPs + NAD+  (system)
   Genes: NP_814074.1
2. palmitoleoyl-[acp]:NAD+ oxidoreductase, EC 1.3.1.9
   NADH + H+ + O-[S-(2E,9Z-hexadecadienoylpantetheine)-4'-phosphoryl]-L-serine residue → NAD+ + O-(S-9Z-hexadecenoylpantetheine-4'-phosphoryl)-L-serine residue  (system)
   Genes: NP_814074.1
Subsystem: palmitoleate biosynthesis I (from (5Z)-dodec-5-enoate)

1. malonyl CoA-acyl carrier protein transacylase;[acyl-carrier-protein] S-malonyltransferase;[acp] S-malonyltransferase;malonyl-CoA:ACP transacylase;[acyl-carrier protein] S-malonyltransferase;malonyl CoA-acyl carrier protein transacylase, mitochondrial;malonyl-CoA:[acyl-carrier protein] S-malonyltransferase, EC 2.3.1.86, 2.3.1.85, 2.3.1.39
   Acyl carrier protein + malonyl-CoA → coenzyme A + Malonyl-acyl-carrierprotein-  (system)
   Genes: NP_816502.1
Subsystem: fatty acid biosynthesis (plant mitochondria)

1. malonyl CoA-acyl carrier protein transacylase;[acyl-carrier-protein] S-malonyltransferase;[acp] S-malonyltransferase;malonyl-CoA:ACP transacylase;[acyl-carrier protein] S-malonyltransferase;malonyl CoA-acyl carrier protein transacylase, mitochondrial;malonyl-CoA:[acyl-carrier protein] S-malonyltransferase, EC 2.3.1.86, 2.3.1.85, 2.3.1.39
   Acyl carrier protein + malonyl-CoA → coenzyme A + Malonyl-acyl-carrierprotein-  (system)
   Genes: NP_816502.1
Subsystem: mupirocin biosynthesis

1. malonyl CoA-acyl carrier protein transacylase;[acyl-carrier-protein] S-malonyltransferase;[acp] S-malonyltransferase;malonyl-CoA:ACP transacylase;[acyl-carrier protein] S-malonyltransferase;malonyl CoA-acyl carrier protein transacylase, mitochondrial;malonyl-CoA:[acyl-carrier protein] S-malonyltransferase, EC 2.3.1.86, 2.3.1.85, 2.3.1.39
   Acyl carrier protein + malonyl-CoA → coenzyme A + Malonyl-acyl-carrierprotein-  (system)
   Genes: NP_816502.1
Subsystem: octanoyl-[acyl-carrier protein] biosynthesis (mitochondria, yeast)

1. D-alanyl-D-alanine carboxypeptidase, EC 3.4.17.14
   UDP-N-acetyl-alpha-D-muramoyl-L-alanyl-gamma-D-glutamyl-L-lysyl-D-alanyl-D-alanine + H2O → UDP-N-acetyl-alpha-D-muramoyl-L-alanyl-gamma-D-glutamyl-L-lysyl-D-alanine + D-alanine  (system)
   Genes: NP_815954.1
Subsystem: peptidoglycan biosynthesis V (beta-lactam resistance)

1. D-alanyl-D-alanine dipeptidase;D,D-dipeptidase, EC 3.4.13.22
   D-alanyl-D-alanine + H2O → 2 D-alanine  (system)
   Genes: NP_815950.1
Subsystem: vancomycin resistance II

1. 3-(4-deoxy-beta-D-gluc-4-enuronosyl)-N-acetyl-D-glucosamine hydrolase;unsaturated chondroitin disaccharide hydrolase, EC 3.2.1.179
   4-deoxy-beta-D-gluc-4-enuronosyl-(1,3)-N-acetyl-D-galactosamine + H2O → 4-deoxy-L-threo-hex-4-enopyranuronate + N-acetyl-D-galactosamine  (system)
   Genes: NP_814555.1 or NP_815896.1 or NP_815930.1
2. unsaturated chondroitin 6-sulfate disaccharide hydrolase, EC 3.2.1.180
   4-deoxy-beta-D-gluc-4-enuronosyl-(1,3)-N-acetyl--D-galactosamine 6-sulfate + H2O → N-acetyl-D-galactosamine 6-O-sulfate + 4-deoxy-L-threo-hex-4-enopyranuronate  (system)
   Genes: NP_814555.1 or NP_815896.1 or NP_815930.1
Subsystem: chondroitin sulfate degradation I (bacterial)

1. 3-(4-deoxy-beta-D-gluc-4-enuronosyl)-N-acetyl-D-glucosamine hydrolase;unsaturated chondroitin disaccharide hydrolase, EC 3.2.1.179
   4-deoxy-beta-D-gluc-4-enuronosyl-(1,3)-N-acetyl-D-galactosamine + H2O → 4-deoxy-L-threo-hex-4-enopyranuronate + N-acetyl-D-galactosamine  (system)
   Genes: NP_814555.1 or NP_815896.1 or NP_815930.1
Subsystem: dermatan sulfate degradation I (bacterial)

1. unsaturated rhamnogalacturonyl hydrolase, EC 3.2.1.172
   2-O-(4-deoxy-beta-L-threo-hex-4-enopyranuronosyl)-alpha-L-rhamnopyranose + H2O → 4-deoxy-L-threo-hex-4-enopyranuronate + L-Rhamnose  (system)
   Genes: NP_814213.1
   Evidence: PMID 15906318, 16781735, 16870154
Subsystem: rhamnogalacturonan type I degradation II (bacteria)

1. pyruvate synthase;pyruvate:ferredoxin oxidoreductase;pyruvate ferredoxin oxidoreductase;pyruvate-ferredoxin oxidoreductase, EC 1.2.7.1
   coenzyme A + 2 Oxidized-ferredoxins + pyruvate ⇌ acetyl-CoA + CO2 + H+ + 2 Reduced-ferredoxins  (system)
   Genes: NP_816200.1
Subsystem: L-glutamate degradation VII (to butanoate)

1. pyruvate synthase;pyruvate:ferredoxin oxidoreductase;pyruvate ferredoxin oxidoreductase;pyruvate-ferredoxin oxidoreductase, EC 1.2.7.1
   coenzyme A + 2 Oxidized-ferredoxins + pyruvate ⇌ acetyl-CoA + CO2 + H+ + 2 Reduced-ferredoxins  (system)
   Genes: NP_816200.1
2. pyruvate carboxylase, EC 6.4.1.1
   ATP + hydrogencarbonate + pyruvate → ADP + oxaloacetate + H+ + phosphate  (system)
   Genes: NP_816104.1 or NP_816497.1 or NP_816912.1
Subsystem: incomplete reductive TCA cycle

1. pyruvate synthase;pyruvate:ferredoxin oxidoreductase;pyruvate ferredoxin oxidoreductase;pyruvate-ferredoxin oxidoreductase, EC 1.2.7.1
   coenzyme A + 2 Oxidized-ferredoxins + pyruvate ⇌ acetyl-CoA + CO2 + H+ + 2 Reduced-ferredoxins  (system)
   Genes: NP_816200.1
Subsystem: pyruvate fermentation to acetate I

1. pyruvate synthase;pyruvate:ferredoxin oxidoreductase;pyruvate ferredoxin oxidoreductase;pyruvate-ferredoxin oxidoreductase, EC 1.2.7.1
   coenzyme A + 2 Oxidized-ferredoxins + pyruvate ⇌ acetyl-CoA + CO2 + H+ + 2 Reduced-ferredoxins  (system)
   Genes: NP_816200.1
Subsystem: pyruvate fermentation to acetate III

1. pyruvate synthase;pyruvate:ferredoxin oxidoreductase;pyruvate ferredoxin oxidoreductase;pyruvate-ferredoxin oxidoreductase, EC 1.2.7.1
   coenzyme A + 2 Oxidized-ferredoxins + pyruvate ⇌ acetyl-CoA + CO2 + H+ + 2 Reduced-ferredoxins  (system)
   Genes: NP_816200.1
Subsystem: pyruvate fermentation to acetate VI

1. pyruvate synthase;pyruvate:ferredoxin oxidoreductase;pyruvate ferredoxin oxidoreductase;pyruvate-ferredoxin oxidoreductase, EC 1.2.7.1
   coenzyme A + 2 Oxidized-ferredoxins + pyruvate ⇌ acetyl-CoA + CO2 + H+ + 2 Reduced-ferredoxins  (system)
   Genes: NP_816200.1
Subsystem: pyruvate fermentation to acetate VII

1. pyruvate synthase;pyruvate:ferredoxin oxidoreductase;pyruvate ferredoxin oxidoreductase;pyruvate-ferredoxin oxidoreductase, EC 1.2.7.1
   coenzyme A + 2 Oxidized-ferredoxins + pyruvate ⇌ acetyl-CoA + CO2 + H+ + 2 Reduced-ferredoxins  (system)
   Genes: NP_816200.1
Subsystem: reductive TCA cycle I

1. pyruvate synthase;pyruvate:ferredoxin oxidoreductase;pyruvate ferredoxin oxidoreductase;pyruvate-ferredoxin oxidoreductase, EC 1.2.7.1
   coenzyme A + 2 Oxidized-ferredoxins + pyruvate ⇌ acetyl-CoA + CO2 + H+ + 2 Reduced-ferredoxins  (system)
   Genes: NP_816200.1
Subsystem: reductive TCA cycle II

1. pyruvate synthase;pyruvate:ferredoxin oxidoreductase;pyruvate ferredoxin oxidoreductase;pyruvate-ferredoxin oxidoreductase, EC 1.2.7.1
   coenzyme A + 2 Oxidized-ferredoxins + pyruvate ⇌ acetyl-CoA + CO2 + H+ + 2 Reduced-ferredoxins  (system)
   Genes: NP_816200.1
Subsystem: reductive monocarboxylic acid cycle

1. (11Z)-3-oxo-icos-11-enoyl-[acp] reductase, EC 1.1.1.100
   11Z-3-oxo-icos-11-enoyl-ACPs + NADPH + H+ → 3R-11Z-3-hydroxy-icos-11-enoyl-ACPs + NADP+  (system)
   Genes: NP_816501.1
Subsystem: gondoate biosynthesis (anaerobic)

1. ketimine reductase;1-piperideine-2-carboxylate reductase;Delta1-piperideine-2-carboxylate reductase, EC 1.5.1.1
   1-piperideine-2-carboxylate + NADH-P-OR-NOP + 2 H+ → L-pipecolate + NAD(P)+  (system)
   Genes: NP_813921.1 or NP_814373.1
2. 2-aminoadipatee:2-oxoglutarate aminotransferase;2-aminoadipate-2-oxoglutarate aminotransferase;L-2-aminoadipate aminotransferase;alpha-aminoadipate aminotransferase, EC 2.6.1.39
   2-oxoglutarate + L-2-aminoadipate ⇌ 2-oxoadipate + L-glutamate  (system)
   Genes: NP_816074.1
Subsystem: L-lysine degradation II (L-pipecolate pathway)

1. ketimine reductase;1-piperideine-2-carboxylate reductase;Delta1-piperideine-2-carboxylate reductase, EC 1.5.1.1
   1-piperideine-2-carboxylate + NADH-P-OR-NOP + 2 H+ → L-pipecolate + NAD(P)+  (system)
   Genes: NP_813921.1 or NP_814373.1
2. 2-aminoadipatee:2-oxoglutarate aminotransferase;2-aminoadipate-2-oxoglutarate aminotransferase;L-2-aminoadipate aminotransferase;alpha-aminoadipate aminotransferase, EC 2.6.1.39
   2-oxoglutarate + L-2-aminoadipate ⇌ 2-oxoadipate + L-glutamate  (system)
   Genes: NP_816074.1
Subsystem: L-lysine degradation V

1. ketimine reductase;1-piperideine-2-carboxylate reductase;Delta1-piperideine-2-carboxylate reductase, EC 1.5.1.1
   1-piperideine-2-carboxylate + NADH-P-OR-NOP + 2 H+ → L-pipecolate + NAD(P)+  (system)
   Genes: NP_813921.1 or NP_814373.1
Subsystem: L-pipecolate biosynthesis

1. 2-furaldehyde phosphate aminotransferase, EC 2.6.1.108
   (5-formylfuran-3-yl)methyl phosphate + L-alanine → [5-(aminomethyl)furan-3-yl]methyl phosphate + pyruvate  (system)
   Genes: NP_815412.1
Subsystem: methanofuran biosynthesis

1. thioredoxin reductase, EC 1.8.1.9
   NADPH + Ox-Thioredoxin + H+ → NADP+ + Red-Thioredoxin  (system)
   Genes: NP_815059.1 or NP_816368.1
Subsystem: thioredoxin pathway

1. 3-dehydroquinate synthase, EC 4.2.3.4
   3-deoxy-D-arabino-heptulosonate 7-phosphate → 3-dehydroquinate + phosphate  (system)
   Genes: NP_815280.1
Subsystem: 3-dehydroquinate biosynthesis I

1. 3-dehydroquinate dehydratase, EC 4.2.1.10
   3-dehydroquinate ⇌ 3-dehydroshikimate + H2O  (system)
   Genes: NP_815435.1
Subsystem: gallate biosynthesis

1. 3-dehydroquinate dehydratase, EC 4.2.1.10
   3-dehydroquinate ⇌ 3-dehydroshikimate + H2O  (system)
   Genes: NP_815435.1
Subsystem: quinate degradation I

1. 3-dehydroquinate dehydratase, EC 4.2.1.10
   3-dehydroquinate ⇌ 3-dehydroshikimate + H2O  (system)
   Genes: NP_815435.1
Subsystem: quinate degradation II

1. enolase;phosphoglycerate enolase;phosphopyruvate hydratase, EC 4.2.1.11
   2-phospho-D-glycerate ⇌ phosphoenolpyruvate + H2O  (system)
   Genes: NP_815637.1
Subsystem: ethylene biosynthesis V (engineered)

1. 2,6-dichlorohydroquinone dioxygenase
   2,6-dichlorohydroquinone + oxygen + H2O → 2-chloromaleylacetate + chloride + 2 H+  (system)
   Genes: NP_814150.1
Subsystem: pentachlorophenol degradation

1. ammeline aminohydrolase;ammeline deaminase, EC 3.5.4.45
   ammeline + H2O → ammonium + ammelide  (system)
   Genes: NP_816079.1
2. ammelide aminohydrolase
   ammelide + 2 H+ + H2O → ammonium + cyanurate  (system)
   Genes: NP_814180.1
Subsystem: melamine degradation

1. selenide, water dikinase;selenophosphate synthetase, EC 2.7.9.3
   ATP + selenide + H2O → AMP + phosphate + selenophosphate  (system)
   Genes: NP_816208.1
2. seryl-tRNAsec synthetase;L-serine:tRNASec ligase (AMP-forming), EC 6.1.1.11
   ATP + L-serine + ALA-tRNAs → AMP + L-seryl-SEC-tRNAs + diphosphate  (system)
   Genes: NP_813903.1 or NP_816887.1
Subsystem: L-selenocysteine biosynthesis I (bacteria)

1. selenide, water dikinase;selenophosphate synthetase, EC 2.7.9.3
   ATP + selenide + H2O → AMP + phosphate + selenophosphate  (system)
   Genes: NP_816208.1
2. seryl-tRNAsec synthetase;L-serine:tRNASec ligase (AMP-forming), EC 6.1.1.11
   ATP + L-serine + ALA-tRNAs → AMP + L-seryl-SEC-tRNAs + diphosphate  (system)
   Genes: NP_813903.1 or NP_816887.1
Subsystem: L-selenocysteine biosynthesis II (archaea and eukaryotes)

1. 2-(5''-triphosphoribosyl)-3'-dephosphocoenzyme-A synthase;triphosphoribosyl-dephospho-CoA synthase, EC 2.4.2.52
   ATP + 3'-dephospho-CoA + H+ → 2'-(5''-triphospho-alpha-D-ribosyl)-3'-dephospho-CoA + adenine  (system)
   Genes: NP_816910.1
2. [citrate [pro-3S]-lyase] ligase, EC 6.2.1.22
   acetate + ATP + HOLO-CITRATE-LYASE → AMP + CITRATE-LYASE + diphosphate  (system)
   Genes: NP_816917.1
Subsystem: citrate lyase activation

1. 2-(5''-triphosphoribosyl)-3'-dephosphocoenzyme-A synthase;triphosphoribosyl-dephospho-CoA synthase, EC 2.4.2.52
   ATP + 3'-dephospho-CoA + H+ → 2'-(5''-triphospho-alpha-D-ribosyl)-3'-dephospho-CoA + adenine  (system)
   Genes: NP_816910.1
Subsystem: malonate decarboxylase activation

1. cis-vaccen-2-enoyl-[acp] reductase, EC 1.3.1.9
   NADH + H+ + a ( 2-trans-11-cis)-octadeca-2,11-dienoyl-[acyl-carrier protein] → Cis-vaccenoyl-ACPs + NAD+  (system)
   Genes: NP_814074.1
Subsystem: cis-vaccenate biosynthesis

1. dihydrolipoamide dehydrogenase;dihydrolipoate dehydrogenase;dihydrolipoyltranssuccinylase N6-(dihydrolipoyl)lysine:NAD+ oxidoreductase;dihydrolipoyl dehydrogenase, EC 1.8.1.4
   NAD+ + Oxo-glutarate-dehydrogenase-DH-lipoyl ⇌ NADH + Oxo-glutarate-dehydrogenase-lipoyl + H+  (system)
   Genes: NP_815077.1
   Evidence: PMID 13767908, 13471525, 16746974, 10966480
Subsystem: 2-oxoglutarate decarboxylation to succinyl-CoA

1. farnesyl diphosphate phosphohydrolase;farnesyl diphosphate phosphatase, EC 3.6.1.68
   (2E,6E)-farnesyl diphosphate + H2O → (2E,6E)-farnesyl phosphate + H+ + phosphate  (system)
   Genes: NP_816087.1
   Evidence: PMID 19168029
Subsystem: juvenile hormone III biosynthesis I

1. 5-chloro-5-deoxyribose 1 phosphate phosphatase
   5-chloro-5-deoxyribose 1-phosphate + H2O → 5-chloro-5-deoxy-D-ribose + phosphate  (system)
   Genes: NP_816773.1
   Evidence: PMID 19590008
Subsystem: salinosporamide A biosynthesis

1. NAD(P)H sulfur oxidoreductase, EC 1.8.1.18
   S0 + NADH-P-OR-NOP + H+ → hydrogen sulfide + NAD(P)+  (system)
   Genes: NP_814938.1 or NP_815302.1 or NP_816606.1
Subsystem: sulfur reduction III

1. purine ribonucleoside:arsenate alpha-D-ribosyltransferase, EC 2.4.2.1
   arsenate + Purine-Ribonucleosides → Purine-Bases + ribose-1-arsenate  (system)
   Genes: NP_813987.1
Subsystem: arsenate detoxification I (glutaredoxin)

1. glutamatemdashtRNA ligase;glutamyl-tRNAGlu synthetase, EC 6.1.1.17
   ATP + L-glutamate + GLT-tRNAs → AMP + Charged-GLT-tRNAs + diphosphate  (system)
   Genes: NP_813853.1
Subsystem: tetrapyrrole biosynthesis I (from glutamate)

1. cysteine conjugate beta-lyase;L-cysteine-S-conjugate thiol-lyase (deaminating pyruvate-forming);cysteine-S-conjugate beta-lyase;cystein-S-conjugate beta-lyase, EC 4.4.1.13
   S-Substituted-L-Cysteines + H2O → ammonium + pyruvate + Thiols  (system)
   Genes: NP_816514.1
Subsystem: glutathione-mediated detoxification II

1. glutamyl-tRNAGln synthetase, EC 6.1.1.24
   ATP + GLN-tRNAs + L-glutamate → AMP + L-glutamyl-tRNAGln + diphosphate  (system)
   Genes: NP_813853.1
2. aspartyl-tRNAAsn amidotransferase;glutamyl-tRNA(Gln) amidotransferase;glutamyl-tRNAGln amidotransferase, EC 6.3.5.7
   ATP + L-glutamine + L-glutamyl-tRNAGln + H2O → ADP + Charged-GLN-tRNAs + L-glutamate + H+ + phosphate  (system)
   Genes: NP_814475.1 or NP_814476.1 or NP_814485.1
Subsystem: glutaminyl-tRNAgln biosynthesis via transamidation

1. 1,2-diacylglycerol 3-alpha-glucosyltransferase;alpha-monoglucosyldiacylglycerol synthase, EC 2.4.1.337
   UDP-alpha-D-glucose + 1,2-Diacyl-sn-glycerol → 1,2-Diacyl-3-O-(alpha-D-glucopyranosyl)-sn-glycerol + H+ + UDP  (system)
   Genes: NP_816509.1
2. alpha-diglucosyldiacylglycerol synthase, EC 2.4.1.208
   1,2-Diacyl-3-O-(alpha-D-glucopyranosyl)-sn-glycerol + UDP-alpha-D-glucose → 12-DIACYL-3-O-ALPHA-D-GLUCOPYRANOSYL1 + H+ + UDP  (system)
   Genes: NP_816510.1
Subsystem: alpha-diglucosyldiacylglycerol biosynthesis

1. arogenate dehydrogenase, EC 1.3.1.78
   L-arogenate + NADP+ → CO2 + NADPH + L-tyrosine  (system)
   Genes: NP_815282.1
Subsystem: L-tyrosine biosynthesis II

1. trans-zeatin riboside monophosphate phosphoribohydrolase
   trans-zeatin riboside monophosphate + H2O → ribose-5-phosphate + trans-zeatin  (system)
   Genes: NP_814040.1
   Evidence: PMID 17287810
2. N6-(Delta2-isopentenyl)-adenosine 5'-monophosphate phosphoribohydrolase
   N6-(Delta2-isopentenyl)-adenosine 5'-monophosphate + H2O → ribose-5-phosphate + N6-dimethylallyladenine  (system)
   Genes: NP_814040.1
   Evidence: PMID 17287810
Subsystem: trans-zeatin biosynthesis

1. UDP-N-acetylmuramoylpentapeptide-lysine N6-alanyltransferase, EC 2.3.2.10
   UDP-N-acetyl-alpha-D-muramoyl-L-alanyl-gamma-D-glutamyl-L-lysyl-D-alanyl-D-alanine + Charged-ALA-tRNAs → ALA-tRNAs + H+ + UDP-N-acetyl-alpha-D-muramoyl-L-alanyl-gamma-D-glutamyl-N6-(L-alanyl)-L-lysyl-D-alanyl-D-alanine  (system)
   Genes: NP_816296.1
Subsystem: peptidoglycan cross-bridge biosynthesis IV (Weissella viridescens)

1. tRNA dimethylallyltransferase, EC 2.5.1.75
   dimethylallyl diphosphate + 16S -rRNA adenine → 2-methylthio-N-dimethylallyladenosine37 in tRNA + diphosphate  (system)
   Genes: NP_815824.1
Subsystem: cis-zeatin biosynthesis

1. anspartyl-tRNA(Asn) amidotransferase;glutamyl-tRNAGln amidotransferase, EC 6.3.5.6
   ATP + L-glutamine + L-aspartyl-tRNAAsn + H2O → ADP + Charged-ASN-tRNAs + L-glutamate + H+ + phosphate  (system)
   Genes: NP_814485.1
Subsystem: L-asparagine biosynthesis III (tRNA-dependent)

1. indole-3-acetyl-L-alanine hydrolase
   indole-3-acetyl-L-alanine + H2O → (indol-3-yl)acetate + L-alanine  (system)
   Genes: NP_814033.1
Subsystem: indole-3-acetate activation I

1. 3-methyl-2-oxobutanoate dehydrogenase;2-oxoisovalerate dehydrogenase, EC 1.2.1.25
   3-methyl-2-oxobutanoate + coenzyme A + NAD+ → CO2 + isobutanoyl-CoA + NADH  (system)
   Genes: NP_815077.1 or NP_815366.1 or NP_815368.1
Subsystem: L-valine degradation I

1. NADH:ubiquinone oxidoreductase 1 (external);NADH:ubiquinone oxidoreductase (internal);NADH:ubiquinone oxidoreductase 2 (external), EC 1.6.5.9
   NADH + H+ + UQ → NAD+ + UQH2  (system)
   Genes: NP_816854.1
Subsystem: NAD/NADP-NADH/NADPH mitochondrial interconversion (yeast)

1. NADH:ubiquinone oxidoreductase 1 (external);NADH:ubiquinone oxidoreductase (internal);NADH:ubiquinone oxidoreductase 2 (external), EC 1.6.5.9
   NADH + H+ + UQ → NAD+ + UQH2  (system)
   Genes: NP_816854.1
2. cytochrome bd-II terminal oxidase;cytochrome bd-I ubiquinol oxidase
   oxygen + 2 UQH2 → 2 UQ + 2 H2O  (system)
   Genes: NP_815723.1 or NP_815724.1
Subsystem: NADH to cytochrome bd oxidase electron transfer II

1. NADH:ubiquinone oxidoreductase 1 (external);NADH:ubiquinone oxidoreductase (internal);NADH:ubiquinone oxidoreductase 2 (external), EC 1.6.5.9
   NADH + H+ + UQ → NAD+ + UQH2  (system)
   Genes: NP_816854.1
Subsystem: NADH to cytochrome bo oxidase electron transfer II

1. NADH:ubiquinone oxidoreductase 1 (external);NADH:ubiquinone oxidoreductase (internal);NADH:ubiquinone oxidoreductase 2 (external), EC 1.6.5.9
   NADH + H+ + UQ → NAD+ + UQH2  (system)
   Genes: NP_816854.1
Subsystem: aerobic respiration II (cytochrome c) (yeast)

1. NADH:ubiquinone oxidoreductase 1 (external);NADH:ubiquinone oxidoreductase (internal);NADH:ubiquinone oxidoreductase 2 (external), EC 1.6.5.9
   NADH + H+ + UQ → NAD+ + UQH2  (system)
   Genes: NP_816854.1
Subsystem: nitrate reduction VIIIb (dissimilatory)

1. N-acetylmuramoyl-N-glucosaminyl-diphosphoundecaprenyl-pentapeptide:alanine alanyltransferase, EC 2.3.2.16
   ditrans,octacis-undecaprenyldiphospho-N-acetyl-(N-acetylglucosaminyl)muramoyl-L-alanyl-gamma-D-isoglutaminyl-L-lysyl-D-alanyl-D-alanine + Charged-ALA-tRNAs → ALA-tRNAs + ditrans,octacis-undecaprenyldiphospho-N-acetyl-(N-acetylglucosaminyl)muramoyl-L-alanyl-gamma-D-isoglutaminyl-N6-(L-alanyl)-L-lysyl-D-alanyl-D-alanine + H+  (system)
   Genes: NP_816296.1
   Evidence: PMID 15228543
2. N-acetylmuramoyl-N-glucosaminyl-diphosphoundecaprenyl-hexapeptide:alanine alanyltransferase
   ditrans,octacis-undecaprenyldiphospho-N-acetyl-(N-acetylglucosaminyl)muramoyl-L-alanyl-gamma-D-isoglutaminyl-N6-(L-alanyl)-L-lysyl-D-alanyl-D-alanine + Charged-ALA-tRNAs → ALA-tRNAs + UDP-N-acetylmuramoyl-L-alanyl-D-isglutaminyl-N6-(L-alanyl-L-alanyl)-L-lysyl-D-alanyl-D-alanine + H+  (system)
   Genes: NP_815813.1
Subsystem: peptidoglycan cross-bridge biosynthesis III (Enterococcus faecalis)

1. 2-oxo-5-methylthiopentanoate aminotransferase
   5-(methylsulfanyl)-2-oxopentanoate + Amino-Acids-20 ⇌ 2-Oxo-carboxylates + L-homomethionine  (system)
   Genes: NP_815493.1
Subsystem: L-homomethionine biosynthesis

1. 4-methyl-2-oxopentanoate dehydrogenase, EC 1.2.1.25
   4-methyl-2-oxopentanoate + coenzyme A + NAD+ → CO2 + isovaleryl-CoA + NADH  (system)
   Genes: NP_815077.1 or NP_815366.1 or NP_815368.1
Subsystem: L-leucine degradation I

1. 2-aminoadipatee:2-oxoglutarate aminotransferase;2-aminoadipate-2-oxoglutarate aminotransferase;L-2-aminoadipate aminotransferase;alpha-aminoadipate aminotransferase, EC 2.6.1.39
   2-oxoglutarate + L-2-aminoadipate ⇌ 2-oxoadipate + L-glutamate  (system)
   Genes: NP_816074.1
Subsystem: L-lysine biosynthesis IV

1. 2-aminoadipatee:2-oxoglutarate aminotransferase;2-aminoadipate-2-oxoglutarate aminotransferase;L-2-aminoadipate aminotransferase;alpha-aminoadipate aminotransferase, EC 2.6.1.39
   2-oxoglutarate + L-2-aminoadipate ⇌ 2-oxoadipate + L-glutamate  (system)
   Genes: NP_816074.1
Subsystem: L-lysine biosynthesis V

1. 2-aminoadipatee:2-oxoglutarate aminotransferase;2-aminoadipate-2-oxoglutarate aminotransferase;L-2-aminoadipate aminotransferase;alpha-aminoadipate aminotransferase, EC 2.6.1.39
   2-oxoglutarate + L-2-aminoadipate ⇌ 2-oxoadipate + L-glutamate  (system)
   Genes: NP_816074.1
Subsystem: L-lysine degradation XI (mammalian)